Propanoate metabolism - Riemerella anatipestifer RA-GD
KEGG pathway rar00640
Organism: Riemerella anatipestifer RA-GD (Prokaryotes > Bacteria > Bacteroidota > Riemerella)
Derived from the reference map by orthology, which does not show that the pathway is active here.
Class: Metabolism > Carbohydrate metabolism

[Reactions]
  Thiamin diphosphate + 2-Oxobutanoate => 2-(alpha-Hydroxypropyl)thiamine diphosphate. 2-Oxobutanoate + Thiamin diphosphate <=> 2-(alpha-Hydroxypropyl)thiamine diphosphate + CO2 (R10996, EC 1.2.4.4). Catalysed by 2-oxoisovalerate dehydrogenase E1 component: RIA_1891.
  2-(alpha-Hydroxypropyl)thiamine diphosphate + Enzyme N6-(lipoyl)lysine <=> Enzyme N6-(S-propyldihydrolipoyl)lysine + Thiamin diphosphate (R10997, EC 1.2.4.4). Catalysed by 2-oxoisovalerate dehydrogenase E1 component: RIA_1891.
  Enzyme N6-(dihydrolipoyl)lysine => Enzyme N6-(lipoyl)lysine. Enzyme N6-(dihydrolipoyl)lysine + NAD+ <=> Enzyme N6-(lipoyl)lysine + NADH + H+ (R07618, EC 1.8.1.4). Catalysed by dihydrolipoyl dehydrogenase: RIA_1584.
  Acetyl-CoA => Malonyl-CoA. ATP + Acetyl-CoA + HCO3- <=> ADP + Orthophosphate + Malonyl-CoA (R00742, EC 6.4.1.2). Catalysed by acetyl-CoA carboxylase, biotin carboxylase subunit: RIA_1236; acetyl-CoA carboxylase carboxyl transferase subunit alpha: RIA_1397; acetyl-CoA carboxylase carboxyl transferase subunit beta: RIA_1312; acetyl-CoA carboxylase biotin carboxyl carrier protein: RIA_1235.
  Succinate <=> Succinyl-CoA. ATP + Succinate + CoA <=> ADP + Orthophosphate + Succinyl-CoA (R00405, EC 6.2.1.5). Catalysed by succinyl-CoA synthetase alpha subunit: RIA_1643; succinyl-CoA synthetase beta subunit: RIA_0618.
  Methylglyoxal => Hydroxyacetone. Methylglyoxal + NADPH + H+ <=> Hydroxyacetone + NADP+ (R02528, EC 1.1.1.-). Catalysed by NADP-dependent alcohol dehydrogenase: RIA_1880.
